Pathway: Metabolic pathways - Dryobates pubescens (Downy woodpecker) (part 8 of 12)
KEGG pathway dpub01100
Organism: Dryobates pubescens (Downy woodpecker) (Eukaryotes > Animals > Birds > other Telluraves)
Genes are placed on KEGG's reference pathway by orthology. The organism may not use every step.

Further reactions:
AMP <=> Adenosine. ATP + Adenosine <=> ADP + AMP (R00185, EC 2.7.1.20). Catalysed by adenosine kinase: ADK (104297668).
Adenosine <=> Adenine. Adenosine + Orthophosphate <=> Adenine + alpha-D-Ribose 1-phosphate (R01561, EC 2.4.2.1). Catalysed by purine-nucleoside phosphorylase: PNP; purine-nucleoside/S-methyl-5'-thioadenosine phosphorylase / adenosine deaminase: LACC1.
AMP <=> Adenine. AMP + Diphosphate <=> Adenine + 5-Phospho-alpha-D-ribose 1-diphosphate (R00190, EC 2.4.2.7). Catalysed by adenine phosphoribosyltransferase: APRT (104303777).
P1,P4-Bis(5'-adenosyl)tetraphosphate <=> ATP. P1,P4-Bis(5'-adenosyl)tetraphosphate + H2O <=> ATP + AMP (R00184, EC 3.6.1.17). Catalysed by bis(5'-nucleosidyl)-tetraphosphatase: NUDT2 (104307802).
ATP <=> AMP. ATP + H2O <=> AMP + Diphosphate (R00087, EC 3.6.1.9). Catalysed by ectonucleotide pyrophosphatase/phosphodiesterase family member 1/3: 104300082, ENPP1, 104309614.
ATP <=> 3',5'-Cyclic AMP. ATP <=> 3',5'-Cyclic AMP + Diphosphate (R00089, EC 4.6.1.1). Catalysed by adenylate cyclase 1: ADCY1; adenylate cyclase 2: ADCY2; adenylate cyclase 3: ADCY3; adenylate cyclase 5: ADCY5; adenylate cyclase 7: ADCY7; adenylate cyclase 8: ADCY8; adenylate cyclase 9: ADCY9.
3',5'-Cyclic AMP <=> AMP. 3',5'-Cyclic AMP + H2O <=> AMP (R00191, EC 3.1.4.17, 3.1.4.53). Catalysed by cAMP-specific phosphodiesterase 4: PDE4C (104300788), PDE4D (104306349), PDE4B (104307446); cGMP-inhibited 3',5'-cyclic phosphodiesterase B: PDE3B; dual 3',5'-cyclic-AMP and -GMP phosphodiesterase 11: PDE11A; calcium/calmodulin-dependent 3',5'-cyclic nucleotide phosphodiesterase: PDE1A, PDE1C; high affinity cAMP-specific 3',5'-cyclic phosphodiesterase 7: PDE7A (104303472), PDE7B (104310003); high affinity cAMP-specific and IBMX-insensitive 3',5'-cyclic phosphodiesterase 8: PDE8A (104297351), PDE8B (104309471); cAMP and cAMP-inhibited cGMP 3',5'-cyclic phosphodiesterase 10: PDE10A; cGMP-inhibited 3',5'-cyclic phosphodiesterase A: PDE3A.
dATP <=> dADP. dATP + Pyruvate <=> dADP + Phosphoenolpyruvate (R01138, EC 2.7.1.40). Catalysed by pyruvate kinase: PKM.
dADP <=> dAMP. ATP + dAMP <=> ADP + dADP (R01547, EC 2.7.4.3). Catalysed by adenylate kinase: AK8, AK4, AK5, AK1, AK7, AK2; adenylate kinase: AK6; adenylate/nucleoside-diphosphate kinase: AK9.
dAMP <=> Deoxyadenosine. dAMP + H2O <=> Deoxyadenosine + Orthophosphate (R02088, EC 3.1.3.5, 3.1.3.89). Catalysed by 5'-nucleotidase: NT5M, NT5C, 104303184, 104305992, NT5C2, NT5C1A, NT5C1B; 5'-deoxynucleotidase: HDDC2; 5'-nucleotidase: NT5E.
Deoxyadenosine <=> Deoxyinosine. Deoxyadenosine + H2O <=> Deoxyinosine + Ammonia (R02556, EC 3.5.4.4). Catalysed by adenosine deaminase: ADA; adenosine deaminase CECR1: ADA2.
Deoxyadenosine <=> Adenine. Deoxyadenosine + Orthophosphate <=> Adenine + 2-Deoxy-D-ribose 1-phosphate (R02557, EC 2.4.2.1). Catalysed by purine-nucleoside phosphorylase: PNP.
dAMP <=> Deoxyadenosine. ATP + Deoxyadenosine <=> ADP + dAMP (R02089, EC 2.7.1.76). Catalysed by deoxycitidine/deoxyadenosine/deoxyguanosine kinase: DCK, 104309902.
Hydrogen sulfide <=> S-Sulfanylglutathione. Hydrogen sulfide + Glutathione + Quinone <=> S-Sulfanylglutathione + Hydroquinone (R11929, EC 1.8.5.8). Catalysed by eukaryotic sulfide quinone oxidoreductase: SQOR (104297341).
Cob(I)yrinate a,c diamide <=> Adenosyl cobyrinate a,c diamide. Cob(I)yrinate a,c diamide + ATP <=> Adenosyl cobyrinate a,c diamide + Triphosphate (R05220, EC 2.5.1.17). Catalysed by cob(I)alamin adenosyltransferase: MMAB.
1-(5'-Phosphoribosyl)-5-amino-4-imidazolecarboxamide <=> 5-Amino-4-imidazolecarboxyamide. 1-(5'-Phosphoribosyl)-5-amino-4-imidazolecarboxamide + Diphosphate <=> 5-Amino-4-imidazolecarboxyamide + 5-Phospho-alpha-D-ribose 1-diphosphate (R04378, EC 2.4.2.7). Catalysed by adenine phosphoribosyltransferase: APRT.
Hypoxanthine <=> Deoxyinosine. Deoxyinosine + Orthophosphate <=> Hypoxanthine + 2-Deoxy-D-ribose 1-phosphate (R02748, EC 2.4.2.1). Catalysed by purine-nucleoside phosphorylase: PNP.
IMP <=> Hypoxanthine. IMP + Diphosphate <=> Hypoxanthine + 5-Phospho-alpha-D-ribose 1-diphosphate (R01132, EC 2.4.2.8). Catalysed by hypoxanthine phosphoribosyltransferase: 104300816, HPRT1.
IMP <=> GMP. IMP + Ammonia + NADP+ <=> GMP + NADPH + H+ (R01134, EC 1.7.1.7). Catalysed by GMP reductase: GMPR (104298060).
Dimethylallyl diphosphate <=> tRNA containing 6-isopentenyladenosine. Dimethylallyl diphosphate + tRNA adenine <=> Diphosphate + tRNA containing 6-isopentenyladenosine (R01122, EC 2.5.1.75). Catalysed by tRNA dimethylallyltransferase: TRIT1 (104307474).
3-Methyl-2-oxobutanoic acid <=> [Dihydrolipoyllysine-residue (2-methylpropanoyl)transferase] S-(2-methylpropanoyl)dihydrolipoyllysine. 3-Methyl-2-oxobutanoic acid + Enzyme N6-(lipoyl)lysine <=> [Dihydrolipoyllysine-residue (2-methylpropanoyl)transferase] S-(2-methylpropanoyl)dihydrolipoyllysine + CO2 (R01701, EC 1.2.4.4). Catalysed by 2-oxoisovalerate dehydrogenase E1 component subunit beta: BCKDHB.
2-Oxobutanoate <=> 2-(alpha-Hydroxypropyl)thiamine diphosphate. 2-Oxobutanoate + Thiamin diphosphate <=> 2-(alpha-Hydroxypropyl)thiamine diphosphate + CO2 (R10996, EC 1.2.4.4). Catalysed by 2-oxoisovalerate dehydrogenase E1 component subunit beta: BCKDHB.
2-(alpha-Hydroxypropyl)thiamine diphosphate <=> Enzyme N6-(S-propyldihydrolipoyl)lysine. 2-(alpha-Hydroxypropyl)thiamine diphosphate + Enzyme N6-(lipoyl)lysine <=> Enzyme N6-(S-propyldihydrolipoyl)lysine + Thiamin diphosphate (R10997, EC 1.2.4.4). Catalysed by 2-oxoisovalerate dehydrogenase E1 component subunit beta: BCKDHB.
(S)-3-Methyl-2-oxopentanoic acid <=> [Dihydrolipoyllysine-residue (2-methylpropanoyl)transferase] S-(2-methylbutanoyl)dihydrolipoyllysine. (S)-3-Methyl-2-oxopentanoic acid + Enzyme N6-(lipoyl)lysine <=> [Dihydrolipoyllysine-residue (2-methylpropanoyl)transferase] S-(2-methylbutanoyl)dihydrolipoyllysine + CO2 (R04225, EC 1.2.4.4). Catalysed by 2-oxoisovalerate dehydrogenase E1 component subunit beta: BCKDHB.
(S)-2-Methylbutanoyl-CoA <=> [Dihydrolipoyllysine-residue (2-methylpropanoyl)transferase] S-(2-methylbutanoyl)dihydrolipoyllysine. (S)-2-Methylbutanoyl-CoA + Enzyme N6-(dihydrolipoyl)lysine <=> CoA + [Dihydrolipoyllysine-residue (2-methylpropanoyl)transferase] S-(2-methylbutanoyl)dihydrolipoyllysine (R03174, EC 2.3.1.168). Catalysed by 2-oxoisovalerate dehydrogenase E2 component (dihydrolipoyl transacylase): DBT.
D-Fructose <=> D-Fructose 6-phosphate. ATP + D-Fructose <=> ADP + D-Fructose 6-phosphate (R00760, EC 2.7.1.1). Catalysed by hexokinase: HK1, HKDC1, HK3, HK2.
D-Fructose <=> D-Fructose 1-phosphate. ATP + D-Fructose <=> ADP + D-Fructose 1-phosphate (R00866, EC 2.7.1.3). Catalysed by ketohexokinase: KHK (104304367).
D-Fructose 1-phosphate <=> Glycerone phosphate. D-Fructose 1-phosphate <=> Glycerone phosphate + D-Glyceraldehyde (R02568, EC 4.1.2.13). Catalysed by fructose-bisphosphate aldolase, class I: ALDOC, ALDOB.
alpha-D-Glucose <=> beta-D-Glucose (R01602, EC 5.1.3.3). Catalysed by aldose 1-epimerase: GALM.
beta-D-Glucose <=> beta-D-Glucose 6-phosphate. ATP + beta-D-Glucose <=> ADP + beta-D-Glucose 6-phosphate (R01600, EC 2.7.1.1, 2.7.1.2). Catalysed by hexokinase: HK1, HKDC1, HK3, HK2; glucokinase: GCK.
beta-D-Glucose <=> beta-D-Glucose 6-phosphate. beta-D-Glucose + ADP <=> beta-D-Glucose 6-phosphate + AMP (R09086, EC 2.7.1.147). Catalysed by ADP-dependent glucokinase: ADPGK.
alpha-D-Glucose <=> Dextrin. Dextrin + H2O <=> D-Glucose + Dextrin (R01791, EC 3.2.1.3). Catalysed by maltase-glucoamylase: 104308890, 104308979.
alpha-D-Glucose 6-phosphate <=> alpha-D-Glucose. alpha-D-Glucose 6-phosphate + H2O <=> alpha-D-Glucose + Orthophosphate (R01788, EC 3.1.3.9). Catalysed by glucose-6-phosphatase: G6PC1 (104300561), G6PC2 (104304710), G6PC3 (104305640).
(Man)1 (Ser/Thr)1 <=> (GlcNAc)1 (Man)1 (Ser/Thr)1. UDP-N-acetyl-D-glucosamine + G13027 <=> UDP + G13026 (R07619, EC 2.4.1.-). Catalysed by beta-1,2-N-acetylglucosaminyltransferase: POMGNT1 (104301579).
(GlcNAc)1 (Man)1 (Ser/Thr)1 <=> (GlcNAc)2 (Man)1 (Ser/Thr)1. UDP-N-acetyl-D-glucosamine + G13026 <=> UDP + G13028 (R07621, EC 2.4.1.-). Catalysed by mannosyl alpha-1,6-glycoprotein beta-1,6-N-acetyl-glucosaminyltransferase, isozyme B: MGAT5B.
CTP <=> CMP. CTP + H2O <=> CMP + Diphosphate (R00515, EC 3.6.1.9, 3.6.1.-). Catalysed by ectonucleotide pyrophosphatase/phosphodiesterase family member 1/3: 104300082, ENPP1, 104309614; putative bifunctional nucleoside triphosphate pyrophosphatase / methyltransferase: ASMTL (104302127).
CMP <=> Cytidine. CMP + H2O <=> Cytidine + Orthophosphate (R00511, EC 3.1.3.5, 3.1.3.91). Catalysed by 5'-nucleotidase: NT5M, NT5C, 104303184, 104305992, NT5C2, NT5C1A, NT5C1B; 5'-nucleotidase: NT5E; 7-methylguanosine nucleotidase: NT5C3A (104307872).
Cytidine <=> Uridine. Cytidine + H2O <=> Uridine + Ammonia (R01878, EC 3.5.4.5). Catalysed by cytidine deaminase: CDA (104305898).
Malonate <=> Malonyl-CoA. ATP + Malonate + CoA <=> AMP + Diphosphate + Malonyl-CoA (R12300, EC 6.2.1.76, 6.2.1.-). Catalysed by malonyl-CoA/methylmalonyl-CoA synthetase: ACSF3.
Uracil <=> Pseudouridine 5'-phosphate. Uracil + D-Ribose 5-phosphate <=> Pseudouridine 5'-phosphate + H2O (R01055, EC 4.2.1.70). Catalysed by pseudouridylate synthase / pseudouridine kinase: 104302508.
CMP <=> Cytidine. ATP + Cytidine <=> ADP + CMP (R00513, EC 2.7.1.48). Catalysed by uridine kinase: UCK1 (104296460), UCKL1 (104301384), UCK2 (104301536), 104308329.
CMP <=> Cytidine. UTP + Cytidine <=> UDP + CMP (R00516). Catalysed by uridine kinase: UCK1, UCKL1, UCK2, 104308329.
CMP <=> Cytidine. GTP + Cytidine <=> GDP + CMP (R00517, EC 2.7.1.48). Catalysed by uridine kinase: UCK1, UCKL1, UCK2, 104308329.
CMP <=> Cytidine. dATP + Cytidine <=> dADP + CMP (R01548). Catalysed by uridine kinase: UCK1, UCKL1, UCK2, 104308329.
CMP <=> Cytidine. dGTP + Cytidine <=> dGDP + CMP (R02091). Catalysed by uridine kinase: UCK1, UCKL1, UCK2, 104308329.
CMP <=> Cytidine. dCTP + Cytidine <=> dCDP + CMP (R02371). Catalysed by uridine kinase: UCK1, UCKL1, UCK2, 104308329.
CMP <=> Cytidine. dUTP + Cytidine <=> dUDP + CMP (R02372). Catalysed by uridine kinase: UCK1, UCKL1, UCK2, 104308329.
CTP <=> CDP. CTP + H2O <=> CDP + Orthophosphate (R00569, EC 3.6.1.5). Catalysed by apyrase: 104299587, 104299588, 104299590, ENTPD1.
CDP <=> CMP. ATP + CMP <=> ADP + CDP (R00512, EC 2.7.4.14). Catalysed by UMP-CMP kinase: CMPK1.
CDP <=> CMP. CDP + H2O <=> CMP + Orthophosphate (R00514, EC 3.6.1.5). Catalysed by apyrase: 104299587, 104299588, 104299590, ENTPD1.
UTP <=> UDP. UTP + H2O <=> UDP + Orthophosphate (R00159, EC 3.6.1.5). Catalysed by apyrase: 104299587, 104299588, 104299590, ENTPD1.
dUDP <=> dUMP. ATP + dUMP <=> ADP + dUDP (R02098, EC 2.7.4.9). Catalysed by dTMP kinase: DTYMK.
dUMP <=> dCMP. dCMP + H2O <=> dUMP + Ammonia (R01663, EC 3.5.4.12). Catalysed by dCMP deaminase: DCTD (104296534).
L-Lysine + Biotin <=> Biocytin. Biocytin + H2O <=> Biotin + L-Lysine (R01077, EC 3.5.1.12). Catalysed by biotinidase: BTD (104307530).
D-Proline <=> 1-Pyrroline-2-carboxylate. D-Proline + Oxygen <=> 1-Pyrroline-2-carboxylate + Hydrogen peroxide (R02894, EC 1.4.3.3). Catalysed by D-amino-acid oxidase: DAO.
Cadaverine <=> 5-Aminopentanal. Cadaverine + H2O + Oxygen <=> 5-Aminopentanal + Ammonia + Hydrogen peroxide (R06740, EC 1.4.3.21). Catalysed by primary-amine oxidase: 104300573, AOC3 (104300574).
(S)-2,3,4,5-Tetrahydropyridine-2-carboxylate <=> L-Pipecolate. L-Pipecolate + Oxygen <=> (S)-2,3,4,5-Tetrahydropyridine-2-carboxylate + Hydrogen peroxide (R02204, EC 1.5.3.7). Catalysed by sarcosine oxidase / L-pipecolate oxidase: PIPOX.
L-Serine <=> D-Serine (R00589, EC 5.1.1.18). Catalysed by serine racemase: SRR (104302837).
D-Serine <=> Pyruvate. D-Serine <=> Pyruvate + Ammonia (R00221, EC 4.3.1.18). Catalysed by D-serine ammonia-lyase: 104306777.
L-Serine <=> Dehydroalanine. L-Serine <=> Dehydroalanine + H2O (R00590, EC 4.3.1.17). Catalysed by L-serine/L-threonine ammonia-lyase: SDSL.
L-Serine <=> L-Cysteine. L-Serine + Hydrogen sulfide <=> L-Cysteine + H2O (R00891, EC 4.2.1.22). Catalysed by cystathionine beta-synthase: 104305033, 104305034.
L-Serine <=> 5,10-Methylenetetrahydromethanopterin. L-Serine + 5,6,7,8-Tetrahydromethanopterin <=> 5,10-Methylenetetrahydromethanopterin + Glycine + H2O (R09099, EC 2.1.2.1). Catalysed by glycine hydroxymethyltransferase: SHMT1.
Chitin <=> N-Acetyl-D-glucosamine. Chitin + H2O <=> N-Acetyl-D-glucosamine + Chitin (R01206, EC 3.2.1.14). Catalysed by chitinase: 104305353, 104305400.
Chitin <=> Chitobiose. Chitin + H2O <=> Chitobiose + Chitin (R02334, EC 3.2.1.14). Catalysed by chitinase: 104305353, 104305400.
Chitobiose <=> N-Acetyl-D-glucosamine. Chitobiose + H2O <=> 2 N-Acetyl-D-glucosamine (R00022, EC 3.2.1.52). Catalysed by hexosaminidase: HEXB, HEXA.
Uroporphyrinogen I <=> Coproporphyrinogen I. Uroporphyrinogen I <=> Coproporphyrinogen I + 4 CO2 (R04972, EC 4.1.1.37). Catalysed by uroporphyrinogen decarboxylase: UROD, 104301627.
Heme <=> Biliverdin. Heme + 3 [Reduced NADPH---hemoprotein reductase] + 3 Oxygen <=> Biliverdin + CO + Fe2+ + 3 [Oxidized NADPH---hemoprotein reductase] + 3 H2O (R00311, EC 1.14.14.18). Catalysed by heme oxygenase 1: HMOX1 (104302060); heme oxygenase 2: HMOX2 (104300273).
Heme <=> Cytochrome c. Cytochrome c <=> Apocytochrome c + Heme (R02480, EC 4.4.1.17). Catalysed by cytochrome c heme-lyase: 104306006.
Heme <=> Heme O. Heme + H2O + trans,trans-Farnesyl diphosphate <=> Heme O + Diphosphate (R07411, EC 2.5.1.141). Catalysed by heme o synthase: 104302044.
Heme O <=> Heme A. Heme O + H2O + 2 Acceptor <=> Heme A + 2 Reduced acceptor (R07412, EC 1.17.99.9). Catalysed by heme a synthase: COX15 (104307069).
L-Proline <=> Hydroxyproline. L-Proline + 2-Oxoglutarate + Oxygen <=> Hydroxyproline + Succinate + CO2 (R01252, EC 1.14.11.2). Catalysed by prolyl 4-hydroxylase: P4HA2 (104297030), P4HA1 (104298565).
Hydroxyproline <=> L-1-Pyrroline-3-hydroxy-5-carboxylate. Hydroxyproline + NAD+ <=> L-1-Pyrroline-3-hydroxy-5-carboxylate + NADH + H+ (R03291, EC 1.5.1.2). Catalysed by pyrroline-5-carboxylate reductase: PYCR1, PYCR3.
Hydroxyproline <=> L-1-Pyrroline-3-hydroxy-5-carboxylate. Hydroxyproline + NADP+ <=> L-1-Pyrroline-3-hydroxy-5-carboxylate + NADPH + H+ (R03293, EC 1.5.1.2). Catalysed by pyrroline-5-carboxylate reductase: PYCR1, PYCR3.
alpha-D-Ribose 1-phosphate <=> D-Ribose 5-phosphate (R01057, EC 5.4.2.2, 5.4.2.7). Catalysed by phosphoglucomutase: PGM1; phosphoglucomutase / phosphopentomutase: PGM2.
UMP <=> UTP. UTP + H2O <=> UMP + Diphosphate (R00662, EC 3.6.1.9, 3.6.1.-). Catalysed by ectonucleotide pyrophosphatase/phosphodiesterase family member 1/3: 104300082, ENPP1, 104309614; putative bifunctional nucleoside triphosphate pyrophosphatase / methyltransferase: ASMTL.
UMP <=> Uridine. UMP + H2O <=> Uridine + Orthophosphate (R00963, EC 3.1.3.5). Catalysed by 5'-nucleotidase: NT5M, NT5C, 104303184, 104305992, NT5C2, NT5C1A, NT5C1B; 5'-nucleotidase: NT5E.
UMP <=> Uridine. UTP + Uridine <=> UDP + UMP (R00967). Catalysed by uridine kinase: UCK1, UCKL1, UCK2, 104308329.
UMP <=> Uridine. GTP + Uridine <=> GDP + UMP (R00968, EC 2.7.1.48). Catalysed by uridine kinase: UCK1, UCKL1, UCK2, 104308329.
UMP <=> Uridine. ITP + Uridine <=> IDP + UMP (R00970). Catalysed by uridine kinase: UCK1, UCKL1, UCK2, 104308329.
UMP <=> Uridine. dGTP + Uridine <=> dGDP + UMP (R01880). Catalysed by uridine kinase: UCK1, UCKL1, UCK2, 104308329.
UMP <=> Uridine. dTTP + Uridine <=> dTDP + UMP (R02097). Catalysed by uridine kinase: UCK1, UCKL1, UCK2, 104308329.
UMP <=> Uridine. dCTP + Uridine <=> dCDP + UMP (R02327). Catalysed by uridine kinase: UCK1, UCKL1, UCK2, 104308329.
UMP <=> Uridine. dUTP + Uridine <=> dUDP + UMP (R02332). Catalysed by uridine kinase: UCK1, UCKL1, UCK2, 104308329.
Riboflavin <=> FMN. FMN + H2O <=> Riboflavin + Orthophosphate (R00548, EC 3.1.3.2). Catalysed by low molecular weight phosphotyrosine protein phosphatase: ACP1; lysosomal acid phosphatase: ACP2 (104297447).
FAD <=> FMN. FAD + H2O <=> AMP + FMN (R00160, EC 3.6.1.9). Catalysed by ectonucleotide pyrophosphatase/phosphodiesterase family member 1/3: 104300082, ENPP1, 104309614.
Thiamin diphosphate <=> Thiamin monophosphate. Thiamin diphosphate + H2O <=> Thiamin monophosphate + Orthophosphate (R00615, EC 3.6.1.15). Catalysed by nucleoside-triphosphatase: NTPCR.
Thiamin diphosphate <=> Thiamin triphosphate. Thiamin diphosphate + ADP <=> Thiamin triphosphate + AMP (R11319, EC 2.7.4.3). Catalysed by adenylate kinase: AK8, AK4, AK5, AK1, AK7, AK2.
1-Phosphatidyl-D-myo-inositol <=> Inositol 1-phosphate. 1-Phosphatidyl-D-myo-inositol + H2O <=> Inositol 1-phosphate + 1,2-Diacyl-sn-glycerol (R03332, EC 3.1.4.11, 4.6.1.13). Catalysed by phosphatidylinositol phospholipase C, gamma-1: 104299399, PLCG1; 1-phosphatidylinositol phosphodiesterase: SELP (104308000); phosphatidylinositol phospholipase C, delta: PLCD1, PLCD3, PLCD4; phosphatidylinositol phospholipase C, beta: PLCB2, PLCB4, PLCB1; phosphatidylinositol phospholipase C, gamma-2: PLCG2; phosphatidylinositol phospholipase C, epsilon: PLCE1; phosphatidylinositol phospholipase C, zeta: PLCZ1; phosphatidylinositol phospholipase C, eta: PLCH1, PLCH2.
Inositol 1-phosphate <=> myo-Inositol. Inositol 1-phosphate + H2O <=> myo-Inositol + Orthophosphate (R01185, EC 3.1.3.25). Catalysed by myo-inositol-1(or 4)-monophosphatase: IMPA2, IMPA1.
1-Phosphatidyl-D-myo-inositol <=> 1-Phosphatidyl-1D-myo-inositol 3-phosphate. ATP + 1-Phosphatidyl-D-myo-inositol <=> ADP + 1-Phosphatidyl-1D-myo-inositol 3-phosphate (R03362, EC 2.7.1.137, 2.7.1.154). Catalysed by phosphatidylinositol 3-kinase: PIK3C3 (104301021); phosphatidylinositol-4-phosphate 3-kinase: PIK3C2G (104302307), PIK3C2A (104304401), PIK3C2B (104305409).
1-Phosphatidyl-D-myo-inositol <=> 1-Phosphatidyl-1D-myo-inositol 3-phosphate. 1-Phosphatidyl-1D-myo-inositol 3-phosphate + H2O <=> 1-Phosphatidyl-D-myo-inositol + Orthophosphate (R03363, EC 3.1.3.64, 3.1.3.67). Catalysed by myotubularin: MTM1 (104301175); phosphatidylinositol-3,4,5-trisphosphate 3-phosphatase and dual-specificity protein phosphatase PTEN: PTEN (104302457).
1-Phosphatidyl-D-myo-inositol <=> 1-Phosphatidyl-1D-myo-inositol 4-phosphate. 1-Phosphatidyl-1D-myo-inositol 4-phosphate + H2O <=> 1-Phosphatidyl-D-myo-inositol + Orthophosphate (R11680, EC 3.1.3.-). Catalysed by phosphatidylinositol 4-phosphatase: SACM1L (104298337); phosphatidylinositol 4-phosphatase: INPP5F (104309125).
1-Phosphatidyl-1D-myo-inositol 4-phosphate <=> 1-Phosphatidyl-D-myo-inositol 4,5-bisphosphate. 1-Phosphatidyl-D-myo-inositol 4,5-bisphosphate + H2O <=> 1-Phosphatidyl-1D-myo-inositol 4-phosphate + Orthophosphate (R04404, EC 3.1.3.36). Catalysed by inositol polyphosphate 5-phosphatase INPP5B/F: OCRL (104307209), INPP5B (104307408); inositol polyphosphate 5-phosphatase INPP5E: INPP5E (104306485); synaptojanin: SYNJ2 (104306231), SYNJ1 (104306417).
1-Phosphatidyl-1D-myo-inositol 4-phosphate <=> 1-Phosphatidyl-1D-myo-inositol 3,4-bisphosphate. ATP + 1-Phosphatidyl-1D-myo-inositol 4-phosphate <=> ADP + 1-Phosphatidyl-1D-myo-inositol 3,4-bisphosphate (R05795, EC 2.7.1.154). Catalysed by phosphatidylinositol-4-phosphate 3-kinase: PIK3C2G, PIK3C2A, PIK3C2B.
1-Phosphatidyl-1D-myo-inositol 3,4-bisphosphate <=> 1-Phosphatidyl-1D-myo-inositol 3-phosphate. 1-Phosphatidyl-1D-myo-inositol 3,4-bisphosphate + H2O <=> 1-Phosphatidyl-1D-myo-inositol 3-phosphate + Orthophosphate (R07299, EC 3.1.3.66). Catalysed by inositol polyphosphate-4-phosphatase: INPP4B, INPP4A.
(GlcN)1 (Ino-P)1 <=> 6-(alpha-D-glucosaminyl)-1D-myo-inositol. G00144 + H2O <=> 6-(alpha-D-glucosaminyl)-1D-myo-inositol + Phosphatidate (R06623, EC 3.1.4.50). Catalysed by glycosylphosphatidylinositol phospholipase D: GPLD1 (104302368).
(GlcN)1 (Ino(acyl)-P)1 (Man)3 (EtN)1 (P)1 <=> (GlcN)1 (Ino(acyl)-P)1 (Man)4 (EtN)1 (P)1. Dolichyl phosphate D-mannose + G00149 <=> Dolichyl phosphate + G00140 (R07129, EC 2.4.1.-). Catalysed by GPI mannosyltransferase 4: PIGZ (104307672).
(GlcN)1 (Ino(acyl)-P)1 (Man)4 (EtN)1 (P)1 <=> (GlcN)1 (Ino(acyl)-P)1 (Man)4 (EtN)2 (P)2. Phosphatidylethanolamine + G00140 <=> 1,2-Diacyl-sn-glycerol + G00141 (R05923, EC 2.7.-.-). Catalysed by GPI ethanolamine phosphate transferase 2/3 subunit F: PIGF; GPI ethanolamine phosphate transferase 3 subunit O: PIGO.
(GlcN)1 (Ino(acyl)-P)1 (Man)4 (EtN)2 (P)2 <=> (GlcN)1 (Ino(acyl)-P)1 (Man)4 (EtN)3 (P)3. Phosphatidylethanolamine + G00141 <=> 1,2-Diacyl-sn-glycerol + G00151 (R05924, EC 2.7.-.-). Catalysed by GPI ethanolamine phosphate transferase 2/3 subunit F: PIGF; ethanolamine phosphate transferase 2 subunit G: PIGG.
2-Polyprenyl-6-methoxyphenol <=> 2-Polyprenyl-6-methoxy-1,4-benzoquinone. 2-Polyprenyl-6-methoxyphenol + Oxygen <=> 2-Polyprenyl-6-methoxy-1,4-benzoquinone + H2O (R08773, EC 1.14.13.-). Catalysed by 4-hydroxy-3-polyprenylbenzoate 5-hydroxylase / 2-methoxy-6-polyprenylphenol 4-hydroxylase: COQ6.
2-Polyprenyl-6-methoxy-1,4-benzoquinone <=> 2-Polyprenyl-3-methyl-6-methoxy-1,4-benzoquinone. 2-Polyprenyl-6-methoxy-1,4-benzoquinone + S-Adenosyl-L-methionine <=> 2-Polyprenyl-3-methyl-6-methoxy-1,4-benzoquinone + S-Adenosyl-L-homocysteine (R08774). Catalysed by 2-methoxy-6-polyprenyl-1,4-benzoquinol methylase: COQ5.
2-Polyprenyl-3-methyl-6-methoxy-1,4-benzoquinone <=> 2-Polyprenyl-3-methyl-5-hydroxy-6-methoxy-1,4-benzoquinone. 2-Polyprenyl-3-methyl-6-methoxy-1,4-benzoquinone + Reduced acceptor + Oxygen <=> 2-Polyprenyl-3-methyl-5-hydroxy-6-methoxy-1,4-benzoquinone + Acceptor + H2O (R08775, EC 1.14.13.-). Catalysed by 3-demethoxyubiquinol 3-hydroxylase: COQ7.
UDP-glucose <=> D-Glucose 1-phosphate. UDP-glucose + H2O <=> UMP + D-Glucose 1-phosphate (R00287, EC 3.6.1.9). Catalysed by ectonucleotide pyrophosphatase/phosphodiesterase family member 1/3: 104300082, ENPP1, 104309614.
Sucrose <=> D-Glucose + D-Fructose. Sucrose + H2O <=> D-Fructose + D-Glucose (R00801, EC 3.2.1.20). Catalysed by alpha-glucosidase: 104308954; maltase-glucoamylase: 104308890, 104308979; lysosomal alpha-glucosidase: GAA (104297964); neutral alpha-glucosidase C: GANC (104298863).
Cellobiose <=> D-Glucose. Cellobiose + H2O <=> 2 D-Glucose (R00306, EC 3.2.1.21). Catalysed by beta-glucosidase: 104307421.
Cellodextrin <=> Cellobiose. Cellodextrin + (n-2) H2O <=> (n-2) D-Glucose + Cellobiose (R02887, EC 3.2.1.21). Catalysed by beta-glucosidase: 104307421.
beta-D-Glucoside <=> D-Glucose. beta-D-Glucoside + H2O <=> D-Glucose + ROH (R03527, EC 3.2.1.21). Catalysed by beta-glucosidase: 104307421.
UDP-glucuronate <=> D-Glucuronate. UDP-glucuronate + H2O <=> UDP + D-Glucuronate (R08615, EC 2.4.1.17). Catalysed by glucuronosyltransferase: 104298572, 104300219, 104308875, 104308876, 104308879, 104308880, 104308881, 104308882, 104308883, 104308884.
D-Glucuronolactone <=> D-Glucarate. D-Glucuronolactone + NAD+ + 2 H2O <=> D-Glucarate + NADH + H+ (R02957, EC 1.2.1.3). Catalysed by aldehyde dehydrogenase (NAD+): 104302807, ALDH3A2, ALDH2; aldehyde dehydrogenase family 9 member A1: ALDH9A1; aldehyde dehydrogenase family 7 member A1: ALDH7A1.
L-Arabitol <=> L-Arabinose. L-Arabitol + NAD+ <=> L-Arabinose + NADH + H+ (R01758, EC 1.1.1.21). Catalysed by aldehyde reductase: 104302298, 104304684, 104304685, 104304695.
L-Arabitol <=> L-Arabinose. L-Arabitol + NADP+ <=> L-Arabinose + NADPH + H+ (R01759, EC 1.1.1.21). Catalysed by aldehyde reductase: 104302298, 104304684, 104304685, 104304695.
(GlcNAc)3 (Man)3 (Asn)1 <=> (GlcNAc)3 (LFuc)1 (Man)3 (Asn)1. GDP-L-fucose + G00014 <=> GDP + G10770 (R09319, EC 2.4.1.68). Catalysed by glycoprotein 6-alpha-L-fucosyltransferase: FUT8.
(Gal)1 (GlcNAc)3 (LFuc)1 (Man)3 (Asn)1 <=> (Gal)1 (GlcNAc)2 (LFuc)1 (Man)3 (Asn)1. G13057 + H2O <=> N-Acetyl-D-glucosamine + G13058 (R09323, EC 3.2.1.52). Catalysed by hexosaminidase: 104297210, HEXD (104298001).
Indole-3-acetaldehyde <=> Indole-3-acetate. Indole-3-acetaldehyde + NAD+ + H2O <=> Indole-3-acetate + NADH + H+ (R02678, EC 1.2.1.3). Catalysed by aldehyde dehydrogenase (NAD+): 104302807, ALDH3A2, ALDH2; aldehyde dehydrogenase family 9 member A1: ALDH9A1; aldehyde dehydrogenase family 7 member A1: ALDH7A1.
L-Tryptophan <=> Indolepyruvate. L-Tryptophan + H2O + Oxygen <=> Indolepyruvate + Ammonia + Hydrogen peroxide (R00677, EC 1.4.3.2). Catalysed by L-amino-acid oxidase: IL4I1.
3,4-Dihydroxyphenylacetaldehyde <=> 3,4-Dihydroxyphenylacetate. 3,4-Dihydroxyphenylacetaldehyde + NAD+ + H2O <=> 3,4-Dihydroxyphenylacetate + NADH + H+ (R03300, EC 1.2.1.5). Catalysed by aldehyde dehydrogenase (NAD(P)+): ALDH3B1, 104299808.
3,4-Dihydroxyphenylacetaldehyde <=> 3,4-Dihydroxyphenylacetate. 3,4-Dihydroxyphenylacetaldehyde + NADP+ + H2O <=> 3,4-Dihydroxyphenylacetate + NADPH + H+ (R03302, EC 1.2.1.5). Catalysed by aldehyde dehydrogenase (NAD(P)+): ALDH3B1, 104299808.
L-Formylkynurenine <=> Formylanthranilate. L-Formylkynurenine + H2O <=> Formylanthranilate + L-Alanine (R03936, EC 3.7.1.3). Catalysed by kynureninase: KYNU.
Formylanthranilate <=> Anthranilate. Formylanthranilate + H2O <=> Formate + Anthranilate (R00988, EC 3.5.1.9). Catalysed by arylformamidase: AFMID.
Anthranilate <=> L-Kynurenine. L-Kynurenine + H2O <=> Anthranilate + L-Alanine (R00987, EC 3.7.1.3). Catalysed by kynureninase: KYNU.
L-Kynurenine <=> 4-(2-Aminophenyl)-2,4-dioxobutanoate. L-Kynurenine + 2-Oxoglutarate <=> 4-(2-Aminophenyl)-2,4-dioxobutanoate + L-Glutamate (R01956, EC 2.6.1.7). Catalysed by kynurenine---oxoglutarate transaminase / cysteine-S-conjugate beta-lyase / glutamine---phenylpyruvate transaminase: CCBL1, KYAT3; kynurenine/2-aminoadipate aminotransferase: AADAT.
3-Hydroxyanthranilate <=> Cinnavalininate. 2 3-Hydroxyanthranilate + 4 Oxygen <=> Cinnavalininate + 2 Superoxide + 2 Hydrogen peroxide + 2 H+ (R02670, EC 1.11.1.6). Catalysed by catalase: CAT.
Nicotinate D-ribonucleotide <=> Nicotinate. Nicotinate D-ribonucleotide + Diphosphate + ADP + Orthophosphate <=> Nicotinate + 5-Phospho-alpha-D-ribose 1-diphosphate + ATP + H2O + H+ (R01724, EC 6.3.4.21). Catalysed by nicotinate phosphoribosyltransferase: NAPRT (104299405).
1-Methylnicotinamide <=> N1-Methyl-4-pyridone-5-carboxamide. 1-Methylnicotinamide + Oxygen + H2O <=> N1-Methyl-4-pyridone-5-carboxamide + Hydrogen peroxide + H+ (R04085, EC 1.2.3.1). Catalysed by aldehyde oxidase: AOX1.
1-Methylnicotinamide <=> N1-Methyl-2-pyridone-5-carboxamide. 1-Methylnicotinamide + Oxygen + H2O <=> N1-Methyl-2-pyridone-5-carboxamide + Hydrogen peroxide + H+ (R08408, EC 1.2.3.1). Catalysed by aldehyde oxidase: AOX1.
Nicotinate D-ribonucleotide <=> Deamino-NAD+. Deamino-NAD+ + H2O <=> AMP + Nicotinate D-ribonucleotide (R03004, EC 3.6.1.22, 3.6.1.9). Catalysed by ectonucleotide pyrophosphatase/phosphodiesterase family member 1/3: 104300082, ENPP1, 104309614; NAD+ diphosphatase: NUDT13 (104298566), NUDT12 (104303251).
Nicotinate D-ribonucleotide <=> Nicotinate D-ribonucleoside. Nicotinate D-ribonucleotide + H2O <=> Nicotinate D-ribonucleoside + Orthophosphate (R03346, EC 3.1.3.5). Catalysed by 5'-nucleotidase: NT5M, NT5C, 104303184, 104305992, NT5C2, NT5C1A, NT5C1B; 5'-nucleotidase: NT5E.
Nicotinate D-ribonucleoside <=> Nicotinate. Nicotinate D-ribonucleoside + Orthophosphate <=> Nicotinate + alpha-D-Ribose 1-phosphate + H+ (R02295, EC 2.4.2.1). Catalysed by purine-nucleoside phosphorylase: PNP.
Nicotinate D-ribonucleotide <=> Nicotinate D-ribonucleoside. Nicotinate D-ribonucleotide + ADP <=> Nicotinate D-ribonucleoside + ATP (R03347, EC 2.7.1.173). Catalysed by nicotinamide/nicotinate riboside kinase: 104297385, NMRK1 (104301500), NMRK2 (104303236).
NAD+ <=> Nicotinamide. NAD+ + H2O <=> Nicotinamide + ADP-ribose (R00102, EC 3.2.2.6). Catalysed by ADP-ribosyl cyclase 1: CD38 (104309173); ADP-ribosyl cyclase 2: BST1 (104309172); NAD(+) hydrolase SARM1: SARM1 (104302844).
NAD+ <=> NADP+. ATP + NAD+ <=> ADP + NADP+ (R00104, EC 2.7.1.23). Catalysed by NAD+ kinase: NADK2 (104303133), NADK (104305891).
NAD+ <=> Nicotinamide. NAD+ + Histone N6-acetyl-L-lysine + H2O <=> Nicotinamide + Histone-L-lysine + O-Acetyl-ADP-ribose + H+ (R10633, EC 2.3.1.286). Catalysed by NAD-dependent protein deacetylase sirtuin 1: SIRT1 (104306206); NAD-dependent protein deacetylase sirtuin 3: SIRT3 (104297529); NAD-dependent protein deacetylase/lipoamidase sirtuin 4: SIRT4 (104308532); NAD-dependent protein deacetylase sirtuin 5: SIRT5 (104305724); NAD-dependent protein deacetylase sirtuin 6: SIRT6 (104303245); NAD-dependent protein deacetylase sirtuin 7: SIRT7 (104297988).
NAD+ <=> Nicotinamide. NAD+ + Protein N6-acetyl-L-lysine + H2O <=> Nicotinamide + Protein lysine + O-Acetyl-ADP-ribose + H+ (R10634, EC 2.3.1.286). Catalysed by NAD-dependent protein deacetylase sirtuin 1: SIRT1; NAD-dependent protein deacetylase sirtuin 3: SIRT3; NAD-dependent protein deacetylase/lipoamidase sirtuin 4: SIRT4; NAD-dependent protein deacetylase sirtuin 5: SIRT5; NAD-dependent protein deacetylase sirtuin 6: SIRT6; NAD-dependent protein deacetylase sirtuin 7: SIRT7.
NAD+ <=> NADP+. NADPH + NAD+ + H+ <=> NADP+ + NADH + H+ (R13176, EC 7.1.1.1). Catalysed by proton-translocating NAD(P)+ transhydrogenase: NNT (104299226).
dGDP <=> dGTP. dGTP + Pyruvate <=> dGDP + Phosphoenolpyruvate (R01858, EC 2.7.1.40). Catalysed by pyruvate kinase: PKM.
dGDP <=> dGMP. ATP + dGMP <=> ADP + dGDP (R02090, EC 2.7.4.8). Catalysed by guanylate kinase: GUK1.
dCDP <=> dCMP. ATP + dCMP <=> ADP + dCDP (R01665, EC 2.7.4.14). Catalysed by UMP-CMP kinase: CMPK1.
Links Enzyme N6-(lipoyl)lysine + 4-Methyl-2-oxopentanoate and [Dihydrolipoyllysine-residue (2-methylpropanoyl)transferase] S-(3-methylbutanoyl)dihydrolipoyllysine. 4-Methyl-2-oxopentanoate + Enzyme N6-(lipoyl)lysine <=> [Dihydrolipoyllysine-residue (2-methylpropanoyl)transferase] S-(3-methylbutanoyl)dihydrolipoyllysine + CO2 (R01702, EC 1.2.4.4). Catalysed by 2-oxoisovalerate dehydrogenase E1 component subunit beta: BCKDHB.
L-Arginine <=> N(omega)-Hydroxyarginine. L-Arginine + Oxygen + NADPH + H+ <=> N(omega)-Hydroxyarginine + NADP+ + H2O (R00558, EC 1.14.13.39). Catalysed by nitric-oxide synthase, brain: NOS1 (104308456); nitric-oxide synthase, inducible: NOS2 (104302645); nitric-oxide synthase, endothelial: NOS3 (104298517).
